Pentose phosphate pathway - Brucella suis bv. 2 Bs143CITA
KEGG pathway bsui00030
Organism: Brucella suis bv. 2 Bs143CITA (Prokaryotes > Bacteria > Alphaproteobacteria > Brucella)
Derived from the reference map by orthology, which does not show that the pathway is active here.
Class: Metabolism > Carbohydrate metabolism

The pentose phosphate pathway is a process of glucose turnover that produces NADPH as reducing equivalents and pentoses as essential parts of nucleotides. There are two different phases in the pathway. One is irreversible oxidative phase in which glucose-6P is converted to ribulose-5P by oxidative decarboxylation, and NADPH is generated. The other is reversible non-oxidative phase in which phosphorylated sugars are interconverted to generate xylulose-5P, ribulose-5P, and ribose-5P. Phosphoribosyl pyrophosphate (PRPP) formed from ribose-5P is an activated compound used in the biosynthesis of histidine and purine/pyrimidine nucleotides. This pathway map also shows the Entner-Doudoroff pathway where 6-P-gluconate is dehydrated and then cleaved into pyruvate and glyceraldehyde-3P.

## Pentose phosphate pathway (Pentose phosphate cycle) (module M00004, complete in this genome)
1. beta-D-Glucose 6-phosphate => D-Glucono-1,5-lactone 6-phosphate. beta-D-Glucose 6-phosphate + NADP+ <=> D-Glucono-1,5-lactone 6-phosphate + NADPH + H+ (R02736, EC 1.1.1.363, 1.1.1.49). Catalysed by glucose-6-phosphate 1-dehydrogenase: zwf (BSSP1_II0717). Alternatively: beta-D-Glucose 6-phosphate + NAD+ <=> D-Glucono-1,5-lactone 6-phosphate + NADH + H+ (R10907, EC 1.1.1.363). Catalysed by glucose-6-phosphate 1-dehydrogenase: zwf.
2. D-Glucono-1,5-lactone 6-phosphate => 6-Phospho-D-gluconate. D-Glucono-1,5-lactone 6-phosphate + H2O <=> 6-Phospho-D-gluconate (R02035, EC 3.1.1.31). Catalysed by 6-phosphogluconolactonase: pgl (BSSP1_II0718).
3. 6-Phospho-D-gluconate => D-Ribulose 5-phosphate. 6-Phospho-D-gluconate + NADP+ <=> D-Ribulose 5-phosphate + CO2 + NADPH + H+ (R01528, EC 1.1.1.44). Catalysed by 6-phosphogluconate dehydrogenase: gnd (BSSP1_II0076). Alternatively: 6-Phospho-D-gluconate + NAD+ <=> D-Ribulose 5-phosphate + CO2 + NADH + H+ (R10221, EC 1.1.1.343). Catalysed by 6-phosphogluconate dehydrogenase: gnd.
4. D-Ribulose 5-phosphate <=> D-Xylulose 5-phosphate (R01529, EC 5.1.3.1). Catalysed by ribulose-phosphate 3-epimerase: BSSP1_I0858.
5. From the product of step 3: D-Ribulose 5-phosphate <=> D-Ribose 5-phosphate. D-Ribose 5-phosphate <=> D-Ribulose 5-phosphate (R01056, EC 5.3.1.6). Catalysed by ribose 5-phosphate isomerase A: rpiA (BSSP1_I0693).
6. D-Ribose 5-phosphate + D-Xylulose 5-phosphate <=> Sedoheptulose 7-phosphate + D-Glyceraldehyde 3-phosphate. Sedoheptulose 7-phosphate + D-Glyceraldehyde 3-phosphate <=> D-Ribose 5-phosphate + D-Xylulose 5-phosphate (R01641, EC 2.2.1.1). Catalysed by transketolase: tkt (BSSP1_II1168).
7. Sedoheptulose 7-phosphate + D-Glyceraldehyde 3-phosphate <=> D-Erythrose 4-phosphate + D-Fructose 6-phosphate (R08575, EC 2.2.1.2). Catalysed by transaldolase: talC (BSSP1_II1243).
8. D-Erythrose 4-phosphate + D-Xylulose 5-phosphate <=> D-Fructose 6-phosphate + D-Glyceraldehyde 3-phosphate. D-Fructose 6-phosphate + D-Glyceraldehyde 3-phosphate <=> D-Erythrose 4-phosphate + D-Xylulose 5-phosphate (R01067, EC 2.2.1.1). Catalysed by transketolase: tkt.
9. D-Fructose 6-phosphate <=> alpha-D-Glucose 6-phosphate. alpha-D-Glucose 6-phosphate <=> D-Fructose 6-phosphate (R13199, EC 5.3.1.9). Catalysed by glucose-6-phosphate isomerase: BSSP1_I0302.
10. alpha-D-Glucose 6-phosphate <=> beta-D-Glucose 6-phosphate (R02739, EC 5.3.1.9). Catalysed by glucose-6-phosphate isomerase: BSSP1_I0302.

## Entner-Doudoroff pathway, glucose-6P => glyceraldehyde-3P + pyruvate (module M00008, complete in this genome)
1. beta-D-Glucose 6-phosphate => D-Glucono-1,5-lactone 6-phosphate. Reaction R02736 (zwf), as in step 1 of module M00004.
2. D-Glucono-1,5-lactone 6-phosphate => 6-Phospho-D-gluconate. Reaction R02035 (pgl), as in step 2 of module M00004.
3. 6-Phospho-D-gluconate => 2-Dehydro-3-deoxy-6-phospho-D-gluconate. 6-Phospho-D-gluconate <=> 2-Dehydro-3-deoxy-6-phospho-D-gluconate + H2O (R02036, EC 4.2.1.12). Catalysed by phosphogluconate dehydratase: edd (BSSP1_II0719).
4. 2-Dehydro-3-deoxy-6-phospho-D-gluconate <=> D-Glyceraldehyde 3-phosphate + Pyruvate (R05605, EC 4.1.2.14). Catalysed by 2-dehydro-3-deoxyphosphogluconate aldolase / (4S)-4-hydroxy-2-oxoglutarate aldolase: BSSP1_II0052.

## Further reactions
- D-Fructose 1,6-bisphosphate <=> D-Glyceraldehyde 3-phosphate. D-Fructose 1,6-bisphosphate <=> Glycerone phosphate + D-Glyceraldehyde 3-phosphate (R01068, EC 4.1.2.13). Catalysed by fructose-bisphosphate aldolase, class II: fba (BSSP1_II0816).
- D-Ribose 5-phosphate <=> 5-Phospho-alpha-D-ribose 1-diphosphate. ATP + D-Ribose 5-phosphate <=> AMP + 5-Phospho-alpha-D-ribose 1-diphosphate (R01049, EC 2.7.6.1). Catalysed by ribose-phosphate pyrophosphokinase: BSSP1_I1551.
- 2-Dehydro-3-deoxy-D-gluconate => 2-Dehydro-3-deoxy-6-phospho-D-gluconate. ATP + 2-Dehydro-3-deoxy-D-gluconate <=> ADP + 2-Dehydro-3-deoxy-6-phospho-D-gluconate (R01541, EC 2.7.1.45). Catalysed by 2-dehydro-3-deoxygluconokinase: kdgK (BSSP1_I0849).
- D-Xylulose 5-phosphate => D-Glyceraldehyde 3-phosphate. D-Xylulose 5-phosphate + Orthophosphate <=> Acetyl phosphate + D-Glyceraldehyde 3-phosphate + H2O (R01621, EC 4.1.2.9). Catalysed by xylulose-5-phosphate/fructose-6-phosphate phosphoketolase: BSSP1_II0339.
- D-Fructose 1,6-bisphosphate => D-Fructose 6-phosphate. D-Fructose 1,6-bisphosphate + H2O <=> D-Fructose 6-phosphate + Orthophosphate (R00762, EC 3.1.3.11). Catalysed by fructose-1,6-bisphosphatase I: BSSP1_II0817; fructose-1,6-bisphosphatase II / sedoheptulose-1,7-bisphosphatase: glpX (BSSP1_I0423).
- alpha-D-Glucose 6-phosphate <=> beta-D-Fructose 6-phosphate (R02740, EC 5.3.1.9). Catalysed by glucose-6-phosphate isomerase: BSSP1_I0302.
- D-Glycerate => 2-Phospho-D-glycerate. D-Glycerate + ATP <=> 2-Phospho-D-glycerate + ADP (R08572, EC 2.7.1.165). Catalysed by glycerate 2-kinase: ttuD (BSSP1_I1342).
- D-Ribose <=> D-Ribose 5-phosphate. ATP + D-Ribose <=> ADP + D-Ribose 5-phosphate (R01051, EC 2.7.1.15). Catalysed by ribokinase: rbsK (BSSP1_II1406).
- alpha-D-Ribose 1-phosphate <=> D-Ribose 5-phosphate (R01057, EC 5.4.2.2). Catalysed by phosphoglucomutase: pgm (BSSP1_I0053).
- Deoxyribose <=> 2-Deoxy-D-ribose 5-phosphate. 2-Deoxy-D-ribose 5-phosphate + ADP <=> Deoxyribose + ATP (R02750, EC 2.7.1.15). Catalysed by ribokinase: rbsK.
- D-Ribose 1,5-bisphosphate => 5-Phospho-alpha-D-ribose 1-diphosphate. D-Ribose 1,5-bisphosphate + ATP <=> 5-Phospho-alpha-D-ribose 1-diphosphate + ADP (R06836, EC 2.7.4.23). Catalysed by ribose 1,5-bisphosphokinase: ATP-binding (BSSP1_I0599).

## Compounds on the reference map, across all species
Pyruvate; D-Glucose; D-Fructose 6-phosphate; D-Ribose 5-phosphate; D-Glyceraldehyde 3-phosphate; 5-Phospho-alpha-D-ribose 1-diphosphate; D-Ribose; 3-Phospho-D-glycerate; D-Glucono-1,5-lactone; D-Ribulose 5-phosphate; 2-Dehydro-3-deoxy-D-gluconate; beta-D-Glucose; D-Xylulose 5-phosphate; D-Gluconic acid; D-Glycerate; D-Erythrose 4-phosphate; 6-Phospho-D-gluconate; D-Fructose 1,6-bisphosphate; D-Glyceraldehyde; alpha-D-Ribose 1-phosphate; 2-Phospho-D-glycerate; alpha-D-Glucose 6-phosphate; 2-Deoxy-D-ribose 1-phosphate; 2-Deoxy-D-ribose 5-phosphate; D-Ribose 1,5-bisphosphate; beta-D-Glucose 6-phosphate; D-Ribulose 1,5-bisphosphate; 6-Phospho-2-dehydro-D-gluconate; D-Glucono-1,5-lactone 6-phosphate; Deoxyribose; Sedoheptulose; 2-Amino-2-deoxy-D-gluconate; 2-Dehydro-3-deoxy-6-phospho-D-gluconate; Sedoheptulose 7-phosphate; D-arabino-Hex-3-ulose 6-phosphate; 2-Keto-D-gluconic acid; D-Glucosaminate-6-phosphate

## Modules complete in this genome
- Glucuronate degradation, glucuronate => pyruvate + glyceraldehyde-3P (M00061)
- Pentose phosphate pathway (Pentose phosphate cycle) (M00004)
- PRPP biosynthesis, ribose-5P => PRPP (M00005)
- Pentose phosphate pathway, oxidative phase, glucose-6P => ribulose-5P (M00006)
- Pentose phosphate pathway, non-oxidative phase, fructose-6P => ribose-5P (M00007)
- Entner-Doudoroff pathway, glucose-6P => glyceraldehyde-3P + pyruvate (M00008)

## Related pathways
- Glycolysis / Gluconeogenesis; Pentose and glucuronate interconversions; Galactose metabolism; Purine metabolism; Pyrimidine metabolism; Histidine metabolism; Glyoxylate and dicarboxylate metabolism; Vitamin B6 metabolism
